Sulfur metabolism - Streptococcus pyogenes NZ131 (serotype M49)
KEGG pathway soz00920
Organism: Streptococcus pyogenes NZ131 (serotype M49) (Prokaryotes > Bacteria > Bacilli > Streptococcus)
The steps and any description are KEGG's general ones. This genome's genes are matched to them by orthology.
Class: Metabolism > Energy metabolism

Sulfur is an essential element for life and the metabolism of organic sulfur compounds plays an important role in the global sulfur cycle. Sulfur occurs in various oxidation states ranging from +6 in sulfate to -2 in sulfide (H2S). Sulfate reduction can occur in both an energy consuming assimilatory pathway and an energy producing dissimilatory pathway. The assimilatory pathway, which is found in a wide range of organisms, produces reduced sulfur compounds for the biosynthesis of S-containing amino acids and does not lead to direct excretion of sulfide. In the dissimilatory pathway, which is restricted to obligatory anaerobic bacterial and archaeal lineages, sulfate (or sulfur) is the terminal electron acceptor of the respiratory chain producing large quantities of inorganic sulfide. Both pathways start from the activation of sulfate by reaction with ATP to form adenylyl sulfate (APS). In the assimilatory pathway APS is converted to 3'-phosphoadenylyl sulfate (PAPS) and then reduced to sulfite, and sulfite is further reduced to sulfide by the assimilatory sulfite reductase. In the dissimilatory pathway APS is directly reduced to sulfite, and sulfite is further reduced to sulfide by the dissimilatory sulfite reductase. The capacity for oxidation of sulfur is quite widespread among bacteria and archaea, comprising phototrophs and chemolithoautotrophs. The SOX (sulfur-oxidation) system is a well-known sulfur oxidation pathway and is found in both photosynthetic and non-photosynthetic sulfur-oxidizing bacteria. Green sulfur bacteria and purple sulfur bacteria carry out anoxygenic photosynthesis with reduced sulfur compounds such as sulfide and elemental sulfur, as well as thiosulfate (in some species with the SOX system), as the electron donor for photoautotrophic growth. In some chemolithoautotrophic sulfur oxidizers (such as Thiobacillus denitrificans), it has been suggested that dissimilatory sulfur reduction enzymes operate in the reverse direction, forming a sulfur oxidation pathway from sulfite to APS and then to sulfate.

Cysteine biosynthesis, serine => cysteine (module M00021, complete in this genome):
1. L-Serine => O-Acetyl-L-serine. L-Serine + Acetyl-CoA <=> O-Acetyl-L-serine + CoA (R00586, EC 2.3.1.30). Catalysed by serine O-acetyltransferase: cysE (Spy49_1606c).
2. O-Acetyl-L-serine + Hydrogen sulfide => L-Cysteine. O-Acetyl-L-serine + Hydrogen sulfide <=> L-Cysteine + Acetate (R00897, EC 2.5.1.47). Catalysed by cysteine synthase: cysM (Spy49_1251).

Further reactions:
- 3'-Phosphoadenylyl sulfate => Adenylyl sulfate. 3'-Phosphoadenylyl sulfate + H2O <=> Adenylyl sulfate + Orthophosphate (R00508, EC 3.1.3.7). Catalysed by bifunctional oligoribonuclease and PAP phosphatase NrnA: Spy49_0554c.

Modules complete in this genome:
- Cysteine biosynthesis, serine => cysteine (M00021)
